One subsystem of Generic genome-scale metabolic model of Homo sapiens (QuantitativeBiology/ai-hackathon-humangem), a genome-scale metabolic model of Homo sapiens: 125 reactions and 118 genes.

- H+ + palmitoyl-CoA + serine → 3-dehydrosphinganine + CO2 + CoA in the cytosol. Palmitoyl-CoA:L-serine C-palmitoyltransferase (decarboxylating) (EC 2.3.1.50), encoded by SPTLC1 and SPTLC2 and SPTLC3. PMID 17023427, 9363775, 17331073, 11242114, 10722674, 12704216, 1317856.
- 3-dehydrosphinganine + H+ + NADPH → NADP+ + sphinganine in the cytosol. Sphinganine:NADP+ 3-oxidoreductase (EC 1.1.1.102), encoded by KDSR. PMID 15328338, 1317856.
- ATP + sphinganine → ADP + H+ + sphinganine-1-phosphate in the cytosol. ATP:sphinganine 1-phosphotransferase (EC 2.7.1.91), encoded by SPHK2 or DBP or SPHK1. PMID 10947957, 10751414, 10802064, 11410609, 2061324.
- H2O + sphinganine-1-phosphate → Pi + sphinganine in the cytosol. 3-sn-phosphatidate phosphohydrolase (EC 3.1.3.4), encoded by PLPP1 or PLPP2 or PLPP3. PMID 12411432, 12815058, 7575445.
- sphinganine + acyl-CoA pool → CoA + dihydroceramide pool + H+ in the cytosol. sphingosine N-acyltransferase (sphinganine) (EC 2.3.1.24), encoded by CERS4 or CERS5 or CERS2 or CERS3 or CERS6 or CERS1. PMID 16793762, 16100120, 18165233, 1317856, 9655376.
- dihydroceramide pool + H+ + NADPH + O2 → H2O + NADP+ + phytoceramide pool in the cytosol. dihydroceramide,ferrocytochrome b5:oxygen oxidoreductase (C4-hydroxylating) (EC 1.14.-.-), encoded by DEGS1 or DEGS2. PMID 15063729.
- H2O + phytoceramide pool → phytosphingosine + fatty acid pool in the cytosol. Phytoceramide amidohydrolase (EC 3.5.1.23), encoded by ACER3 or ASAH1 or ACER1 or ACER2 or ASAH2. PMID 11356846.
- ATP + phytosphingosine → ADP + H+ + Phytosphingosine-1-Phosphate in the cytosol. Sphingosine Kinase 1 (EC 2.7.1.91), encoded by SPHK1.
- Phytosphingosine-1-Phosphate → ethanolamine-phosphate + 2-Hydroxyhexadecanal in the cytosol. Sphingosine-1-Phosphate Lyase 1 (Phytosphingosine-1-Phosphate, Cytosol), no gene assigned.
- ethanolamine-phosphate + hexadecanal → sphinganine-1-phosphate in the cytosol. Sphinganine-1-phosphate pamlmitaldehyde-lyase (EC 4.1.2.27), encoded by SGPL1. PMID 8558101, 11018465, 2061324, 5432798.
- dihydroceramide pool + H2O ⇌ sphinganine + fatty acid pool in the cytosol. N-acylsphingosine amidohydrolase (EC 3.5.1.23), encoded by ACER3 or ASAH1 or ACER1 or ACER2 or ASAH2. PMID 12133002, 4475632, 5810070.
- dihydroceramide pool + H+ + NADPH + O2 → ceramide pool + 2 H2O + NADP+ in the cytosol. delta 4-desaturase, sphingolipid (dihydroceramide pool) (EC 1.14.-.-), encoded by DEGS1 or DEGS2. PMID 11937514, 9188692, 16137923, 9312549, 9677340, 8449895, 10880336, 10722759, 11937514, 8449895, 11937514, 10722759, 11937514, 8449895, 10880336, 10722759, 10880336.
- ceramide pool + PC-LD pool → 1,2-diacylglycerol-LD-PC pool + SM pool in the cytosol. ceramide:phosphatidylcholine cholinephosphotransferase (EC 2.7.8.27), encoded by SGMS2 or SGMS1. PMID 17449912, 14685263, 19233134, 4339164, 4817756, 17982138.
- H2O + SM pool → ceramide pool + H+ + phosphocholine in the cytosol. Sphingomyelin cholinephosphohydrolase (EC 3.1.4.12), encoded by SMPD3 or SMPD2 or SMPD4 or SMPD1 or ENPP7. PMID 10823942, 12885774, 37279.
- ceramide pool + CoA + H+ → sphingosine + acyl-CoA pool in the cytosol. acyl-CoA:sphingosine N-acyltransferase (EC 2.3.1.24), encoded by CERS4 or CERS5 or CERS2 or CERS3 or CERS6 or CERS1. PMID 17713573, 1317856, 9655376.
- ATP + sphingosine → ADP + H+ + sphingosine-1-phosphate in the cytosol. ATP:sphingosine 1-phosphotransferase (EC 2.7.1.91), encoded by SPHK2 or DBP or SPHK1. PMID 10947957, 10751414, 10802064, 11410609, 2061324.
- H2O + sphingosine-1-phosphate → Pi + sphingosine in the cytosol. 3-sn-phosphatidate phosphohydrolase (EC 3.1.3.4), encoded by PLPP1 or LPIN2 or LPIN3 or PLPP2 or PLPP3 or SGPP2. PMID 9705349.
- sphingosine-1-phosphate → ethanolamine-phosphate + hexadecenal in the cytosol. sphingosine-1-phosphate palmitaldehyde-lyase (phosphoethanolamine-forming) (EC 4.1.2.27), encoded by SGPL1. PMID 18558101, 11018465, 2061324, 5432798.
- H+ + hexadecenal + NADPH → hexadecanal + NADP+ in the cytosol. hexadecanal:NADP+ delta2-oxidoreductase (EC 1.3.1.27), no gene assigned.
- ATP + ceramide pool → ADP + ceramide-1P pool + H+ in the cytosol. ATP:ceramide 1-phosphotransferase (EC 2.7.1.138), encoded by CERK. PMID 11956206.
- ceramide-1P pool + H2O → ceramide pool + Pi in the cytosol. 3-sn-phosphatidate phosphohydrolase (EC 3.1.3.4), encoded by PLPP1 or PLPPR2 or PLPPR4 or PLPPR3 or LPIN3 or LPIN1 or PLPP2 or PLPP5 or PLPP3 or PLPP4. PMID 8403799.
- ceramide pool + UDP-glucose → glucosylceramide pool + H+ + UDP in the cytosol. UDP-glucose:N-acylsphingosine D-glucosyltransferase (EC 2.4.1.80), encoded by UGCG. PMID 10856719.
- glucosylceramide pool + H2O → ceramide pool + glucose in the cytosol. D-Glucosyl-N-acylsphingosine glucohydrolase (EC 3.2.1.45), encoded by GBA2 or GBA1 or GBA3. PMID 12133002, 4475632, 5810070.
- ceramide pool [extracellular] ⇌ ceramide pool [cytosol]. Ceramide Diffusion, no gene assigned.
- H2O + SM pool → sphingosylphosphorylcholine + fatty acid pool in the cytosol. SM pool hydrolysis, no gene assigned.
- H2O + sphingosylphosphorylcholine → H+ + phosphocholine + sphingosine in the cytosol. sphingomyelin phosphodiesterase (sphingosylphosphorylcholine) (EC 3.1.4.12), encoded by SMPD3 or SMPD2 or SMPD4 or SMPD1 or ENPP7.
- dihydroceramide pool + H+ + NADH + O2 → ceramide pool + 2 H2O + NAD+ in the cytosol. dihydroceramide pool hydroxylation, no gene assigned. PMID 10722759, 10880336, 11937514, 8449895.
- dihydroceramide pool + NADP+ → ceramide pool + H+ + NADPH in the cytosol. delta 4-desaturase, sphingolipid (dihydroceramide pool), encoded by DEGS1 or DEGS2.
- dihydroceramide pool + FAD → ceramide pool + FADH2 in the cytosol. delta 4-desaturase, sphingolipid (dihydroceramide pool), encoded by DEGS1 or DEGS2.
- dihydroceramide pool + H+ + NADPH + O2 → H2O + NADP+ + Phytoceramide in the cytosol. Sphingolipid C-4 Hydroxylase (Des2), encoded by DEGS2.
- CDP-choline + ceramide pool ⇌ CMP + H+ + SM pool in the endoplasmic reticulum. ceramide cholinephosphotransferase (CDP-choline) (EC 2.7.8.3), no gene assigned. PMID 10856719, 13610834.
- H2O + sphingosine-1-phosphate → Pi + sphingosine in the extracellular. 3-sn-phosphatidate phosphohydrolase (EC 3.1.3.4), encoded by PLPP1 or PLPP2 or PLPP3. PMID 9705349.
- glucosylceramide pool + UDP-galactose → H+ + LacCer pool + UDP in the Golgi apparatus. UDP-GlcNAc:betaGal beta-1,3-N-acetylglucosaminyltransferase (glucosylceramide pool) (EC 2.4.1.-), encoded by B3GNT3.
- LacCer pool + UDP-galactose → globotriaosylceramide + H+ + UDP in the Golgi apparatus. alpha 1,4-galactosyltransferase (P blood group) (LacCer pool) (EC 2.4.1.228), encoded by A4GALT.
- globotriaosylceramide + UDP-N-acetyl-D-galactosamine → globoside + H+ + UDP in the Golgi apparatus. beta-1,3-N-acetylgalactosaminyltransferase 1 (globoside blood group) (EC 2.4.1.79), encoded by B3GALNT1.
- globoside + UDP-galactose → galactosylgloboside + H+ + UDP in the Golgi apparatus. beta-1,3-galactosyltransferase (globoside) (EC 2.4.1.-), encoded by B3GALT5.
- galactosylgloboside + UDP-N-acetylglucosamine → glcnac-gal-globoside + H+ + UDP in the Golgi apparatus. UDP-GlcNAc:betaGal beta-1,3-N-acetylglucosaminyltransferase (G00097) (EC 2.4.1.-), encoded by B3GNT3.
- glcnac-gal-globoside + UDP-galactose → gal-glcnac-gal-globoside + H+ + UDP in the Golgi apparatus. glcnac-gal-globoside to gal-glcnac-gal-globoside conversion (EC 2.4.1.-), no gene assigned.
- CMP-N-acetylneuraminate + galactosylgloboside → CMP + H+ + sialyl-galactosylgloboside in the Golgi apparatus. beta-galactoside alpha-2,3-sialyltransferase (CMP-N-acetylneuraminate) (EC 2.4.3.4), encoded by ST3GAL1 or ST3GAL4 or ST3GAL2.
- CMP-N-acetylneuraminate + sialyl-galactosylgloboside → CMP + H+ + sialyl(1,3)-sialyl(2,6)-galactosylgloboside in the Golgi apparatus. ST6 N-acetylgalactosaminide alpha-2,6-sialyltransferase (CMP-N-acetylneuraminate) (EC 2.4.99.-), encoded by ST6GALNAC2.
- CMP-N-acetylneuraminate + sialyl-galactosylgloboside → CMP + H+ + sialyl(2,3)-sialyl(2,6)-galactosylgloboside in the Golgi apparatus. ST6 N-acetylgalactosaminide alpha-2,6-sialyltransferase (CMP-N-acetylneuraminate) (EC 2.4.99.-), encoded by ST6GALNAC2.
- CMP-N-acetylneuraminate + sialyl-galactosylgloboside → CMP + disialylgalactosylgloboside + H+ in the Golgi apparatus. ST8 alpha-N-acetyl-neuraminide alpha-2,8-sialyltransferase (CMP-N-acetylneuraminate) (EC 2.4.3.8), encoded by ST8SIA1.
- galactosylgloboside + GDP-L-fucose → fucosyl-galactosylgloboside + GDP + H+ in the Golgi apparatus. type 1 galactoside alpha-(1,2)-fucosyltransferase (galactosylgloboside) (EC 2.4.1.69), encoded by FUT1 or FUT2.
- globoside + UDP-N-acetyl-D-galactosamine → alpha-GalNAc-globoside + H+ + UDP in the Golgi apparatus. globoside alpha-N-acetylgalactosaminyltransferase (globoside) (EC 2.4.1.88), encoded by GBGT1.
- globotriaosylceramide + UDP-galactose → galthcrm heparan sulfate + H+ + UDP in the Golgi apparatus. globotriaosylceramide to galthcrm heparan sulfate conversion (EC 2.4.1.-), no gene assigned.
- galthcrm heparan sulfate + UDP-galactose → galgalthcrm heparan sulfate + H+ + UDP in the Golgi apparatus. UDP-GlcNAc:betaGal beta-1,3-N-acetylglucosaminyltransferase (galthcrm heparan sulfate) (EC 2.4.1.-), encoded by B3GNT3.
- galgalthcrm heparan sulfate + UDP-galactose → galgalgalthcrm heparan sulfate + H+ + UDP in the Golgi apparatus. UDP-GlcNAc:betaGal beta-1,3-N-acetylglucosaminyltransferase (EC 2.4.1.-), encoded by B3GNT3.
- LacCer pool + UDP-N-acetyl-D-galactosamine → GA2 + H+ + UDP in the Golgi apparatus. beta-1,4-N-acetyl-galactosaminyltransferase (LacCer pool) (EC 2.4.1.92), encoded by B4GALNT1. PMID 1601877, 8702839.
- GA2 + UDP-galactose → GA1 + H+ + UDP in the Golgi apparatus. beta-1,3-galactosyltransferase (GA2) (EC 2.4.1.62), encoded by B3GALT4.
- CMP-N-acetylneuraminate + GA1 → CMP + GM1b + H+ in the Golgi apparatus. beta-galactoside alpha-2,3-sialyltransferase (CMP-N-acetylneuraminate) (EC 2.4.3.4), encoded by ST3GAL1 or ST3GAL4 or ST3GAL2.
- CMP-N-acetylneuraminate + GM1b → CMP + GD1alpha + H+ in the Golgi apparatus. ST6 N-acetylgalactosaminide alpha-2,6-sialyltransferase (CMP-N-acetylneuraminate) (EC 2.4.99.-, 2.4.3.7), encoded by ST6GALNAC5 or ST6GALNAC4 or ST6GALNAC6 or ST6GALNAC3.
- CMP-N-acetylneuraminate + GD1alpha → CMP + GT1aalpha + H+ in the Golgi apparatus. ST6 N-acetylgalactosaminide alpha-2,6-sialyltransferase (CMP-N-acetylneuraminate) (EC 2.4.99.-), encoded by ST6GALNAC2.
- CMP-N-acetylneuraminate + GT1aalpha → CMP + GQ1balpha + H+ in the Golgi apparatus. ST6 N-acetylgalactosaminide alpha-2,6-sialyltransferase (CMP-N-acetylneuraminate) (EC 2.4.99.-), encoded by ST6GALNAC2.
- CMP-N-acetylneuraminate + GM1b → CMP + GD1c + H+ in the Golgi apparatus. ST8 alpha-N-acetyl-neuraminide alpha-2,8-sialyltransferase (CMP-N-acetylneuraminate) (EC 2.4.99.-), encoded by ST8SIA5. PMID 9199191.
- CMP-N-acetylneuraminate + GA2 → CMP + GM2alpha + H+ in the Golgi apparatus. ST6 N-acetylgalactosaminide alpha-2,6-sialyltransferase (CMP-N-acetylneuraminate) (EC 2.4.99.-), encoded by ST6GALNAC2.
- GM2alpha + UDP-galactose → GM1alpha + H+ + UDP in the Golgi apparatus. GM2alpha to GM1alpha conversion (EC 2.4.1.-), no gene assigned.
- CMP-N-acetylneuraminate + GM1alpha → CMP + GD1beta + H+ in the Golgi apparatus. ST6 N-acetylgalactosaminide alpha-2,6-sialyltransferase (CMP-N-acetylneuraminate) (EC 2.4.99.-), encoded by ST6GALNAC2.
- CMP-N-acetylneuraminate + LacCer pool → CMP + GM3 + H+ in the Golgi apparatus. ST3 beta-galactoside alpha-2,3-sialyltransferase (CMP-N-acetylneuraminate) (EC 2.4.3.9), encoded by ST3GAL5.
- CMP-N-acetylneuraminate + GM3 → CMP + GD3 + H+ in the Golgi apparatus. ST8 alpha-N-acetyl-neuraminide alpha-2,8-sialyltransferase (CMP-N-acetylneuraminate) (EC 2.4.3.8), encoded by ST8SIA1.
- CMP-N-acetylneuraminate + GD3 → CMP + GT3 + H+ in the Golgi apparatus. ST8 alpha-N-acetyl-neuraminide alpha-2,8-sialyltransferase (CMP-N-acetylneuraminate) (EC 2.4.99.-), encoded by ST8SIA5. PMID 9199191.
- GT3 + UDP-N-acetyl-D-galactosamine → GT2 + H+ + UDP in the Golgi apparatus. beta-1,4-N-acetyl-galactosaminyltransferase (GT3) (EC 2.4.1.92), encoded by B4GALNT1.
- GT2 + UDP-galactose → GT1c + H+ + UDP in the Golgi apparatus. beta-1,3-galactosyltransferase (GT2) (EC 2.4.1.62), encoded by B3GALT4.
- CMP-N-acetylneuraminate + GT1c → CMP + GQ1c + H+ in the Golgi apparatus. ST6 N-acetylgalactosaminide alpha-2,6-sialyltransferase (CMP-N-acetylneuraminate) (EC 2.4.99.-), encoded by ST6GALNAC2.
- CMP-N-acetylneuraminate + GQ1c → CMP + GP1c + H+ in the Golgi apparatus. ST8 alpha-N-acetyl-neuraminide alpha-2,8-sialyltransferase (CMP-N-acetylneuraminate) (EC 2.4.99.-), encoded by ST8SIA5. PMID 1606358.
- CMP-N-acetylneuraminate + GQ1c → CMP + GP1calpha + H+ in the Golgi apparatus. ST8 alpha-N-acetyl-neuraminide alpha-2,8-sialyltransferase (CMP-N-acetylneuraminate) (EC 2.4.99.-), encoded by ST8SIA5.
- acetyl-CoA + GT3 → 9-O-acetylated-GT3 + CoA in the Golgi apparatus. solute carrier (acetyl-CoA), encoded by SLC33A1.
- GD3 + UDP-N-acetyl-D-galactosamine → GD2 + H+ + UDP in the Golgi apparatus. beta-1,4-N-acetyl-galactosaminyltransferase (GD3) (EC 2.4.1.92), encoded by B4GALNT1.
- GD2 + UDP-galactose → GD1b + H+ + UDP in the Golgi apparatus. beta-1,3-galactosyltransferase (GD2) (EC 2.4.1.62), encoded by B3GALT4.
- CMP-N-acetylneuraminate + GD1b → CMP + GT1b + H+ in the Golgi apparatus. beta-galactoside alpha-2,3-sialyltransferase (CMP-N-acetylneuraminate) (EC 2.4.3.4), encoded by ST3GAL1 or ST3GAL4 or ST3GAL2.
- CMP-N-acetylneuraminate + GT1b → CMP + GQ1balpha + H+ in the Golgi apparatus. ST6 N-acetylgalactosaminide alpha-2,6-sialyltransferase (CMP-N-acetylneuraminate) (EC 2.4.99.-), encoded by ST6GALNAC6.
- CMP-N-acetylneuraminate + GT1b → CMP + GQ1b + H+ in the Golgi apparatus. ST8 alpha-N-acetyl-neuraminide alpha-2,8-sialyltransferase (CMP-N-acetylneuraminate) (EC 2.4.99.-), encoded by ST8SIA5. PMID 9199191.
- acetyl-CoA + GD3 → 9-O-acetylated-GD3 + CoA in the Golgi apparatus. solute carrier (acetyl-CoA), encoded by SLC33A1.
- GM3 + UDP-N-acetyl-D-galactosamine → GM2 + H+ + UDP in the Golgi apparatus. beta-1,4-N-acetyl-galactosaminyltransferase (GM3) (EC 2.4.1.92), encoded by B4GALNT1.
- GM2 + UDP-galactose → GM1 + H+ + UDP in the Golgi apparatus. beta-1,3-galactosyltransferase (GM2) (EC 2.4.1.62), encoded by B3GALT4.
- CMP-N-acetylneuraminate + GM1 → CMP + GD1a + H+ in the Golgi apparatus. beta-galactoside alpha-2,3-sialyltransferase (CMP-N-acetylneuraminate) (EC 2.4.3.4), encoded by ST3GAL1 or ST3GAL4 or ST3GAL2.
- CMP-N-acetylneuraminate + GD1a → CMP + GT1aalpha + H+ in the Golgi apparatus. ST6 N-acetylgalactosaminide alpha-2,6-sialyltransferase (CMP-N-acetylneuraminate) (EC 2.4.99.-), encoded by ST6GALNAC6.
- CMP-N-acetylneuraminate + GD1a → CMP + GT1a + H+ in the Golgi apparatus. ST8 alpha-N-acetyl-neuraminide alpha-2,8-sialyltransferase (CMP-N-acetylneuraminate) (EC 2.4.99.-), encoded by ST8SIA5. PMID 9199191.
- alpha-GalNAc-globoside + H2O → globoside + N-acetylgalactosamine in the lysosome. alpha-N-acetylgalactosaminidase (alpha-GalNAc-globoside) (EC 3.2.1.49), encoded by NAGA. PMID 1418679.
- D-galactosyl-N-acylsphingosine + PAPS → H+ + PAP + sulfatide galactocerebroside in the Golgi apparatus. galactose-3-O-sulfotransferase (D-galactosyl-N-acylsphingosine) (EC 2.8.2.11), encoded by GAL3ST1.
- H2O + sulfatide galactocerebroside → D-galactosyl-N-acylsphingosine + H+ + sulfate in the lysosome. arylsulfatase A (sulfatide galactocerebroside) (EC 3.1.6.8), encoded by ARSA.
- D-galactosyl-N-acylsphingosine + H2O → ceramide pool + galactose in the lysosome. D-galactosyl-N-acylsphingosine galactohydrolase (EC 3.2.1.46), encoded by GALC.
- ceramide pool + H2O → sphingosine + fatty acid pool in the lysosome. N-Acylsphingosine amidohydrolase (EC 3.5.1.23), encoded by ASAH1.
- digalactosylceramide + PAPS → digalactosylceramidesulfate + H+ + PAP in the Golgi apparatus. 3'-Phosphoadenylylsulfate:digalactosylceramide 3'-sulfotransferase (EC 2.8.2.11), encoded by GAL3ST1.
- digalactosylceramide + H2O → D-galactosyl-N-acylsphingosine + galactose in the lysosome. Digalactosylceramide galactohydrolase (EC 3.2.1.22), encoded by GLA.
- acetyl-CoA + GD3 → 9-O-acetylated-GD3 + CoA in the cytosol. solute carrier (acetyl-CoA), encoded by SLC33A1.
- acetyl-CoA + GT3 → 9-O-acetylated-GT3 + CoA in the cytosol. solute carrier (acetyl-CoA), encoded by SLC33A1.
- H2O + sphinganine-1-phosphate → Pi + sphinganine in the endoplasmic reticulum. 3-sn-phosphatidate phosphohydrolase (EC 3.1.3.-), encoded by SGPP1.
- H2O + sphingosine-1-phosphate → Pi + sphingosine in the endoplasmic reticulum. 3-sn-phosphatidate phosphohydrolase (EC 3.1.3.-), encoded by SGPP1.
- sphinganine-1-phosphate → ethanolamine-phosphate + hexadecanal in the endoplasmic reticulum. Sphinganine-1-phosphate pamlmitaldehyde-lyase (EC 4.1.2.27), encoded by SGPL1.
- H2O + sphingosine-1-phosphate → ethanolamine-phosphate + H+ + palmitate in the endoplasmic reticulum. sphingosine-1-phosphate lyase (sphingosine-1-phosphate) (EC 4.1.2.27), encoded by SGPL1.
- ceramide pool + UDP-glucose → glucosylceramide pool + H+ + UDP in the endoplasmic reticulum. UDP-glucose:N-acylsphingosine D-glucosyltransferase (EC 2.4.1.80), encoded by UGCG.
- glucosylceramide pool + UDP-galactose → H+ + LacCer pool + UDP in the endoplasmic reticulum. glucosylceramide pool to LacCer pool conversion (EC 2.4.1.-), encoded by GLT8D1 or B4GALT7 or PIGV or B4GALT1 or GALNT7 or B4GALT2 or A4GNT or B4GALT6 or PIGZ or GLT8D2 or B4GALT4 or GCNT7 or STT3A or B4GALNT3 or PIGM or GBGT1 or B3GNT7 or B4GALT5 or B4GALT3 or B3GALT2 or B3GALNT2 or STT3B or B4GALNT2 or B3GALT1 or B3GNT4 or B3GNT5 or B3GNT8 or B3GNT3 or B4GALNT4 or B3GALT5 or B3GLCT or POFUT4 or GLT6D1 or B3GNT9 or ALG1L2. PMID 10856719.
- H2O + Ganglioside Gm1 → galactose + GM2 in the lysosome. Beta-Galactosidase, Lysosomal, encoded by CTSA or GALNS or GLB1 or GM2A or PSAP or NEU1.
- GM2 + H2O → GM3 + N-acetylgalactosamine in the lysosome. Hexosaminidase A, Lysosomal (EC 3.2.1.52), encoded by HEXB and GM2A and HEXA.
- GA1 + H2O → GA2 + galactose in the lysosome. Beta-Galactosidase, Lysosomal, encoded by CTSA or GALNS or GLB1 or GM2A or PSAP or NEU1.
- GA2 + H2O → LacCer pool + N-acetylgalactosamine in the lysosome. Hexosaminidase A, Lysosomal Or Hexosaminidase B, Lysosomal (EC 3.2.1.52), encoded by (HEXB and GM2A and HEXA) or (HEXB and GM2A).
- H2O + LacCer pool → galactose + glucosylceramide pool in the lysosome. beta-D-Galactosyl-1,4-beta-D-glucosylceramide galactohydrolase (EC 3.2.1.23), encoded by LCT and GLB1L and GLB1 and TMPPE.
- GD1b + H2O → galactose + GD2 in the lysosome. Beta-Galactosidase, Lysosomal (EC 3.2.1.23), encoded by GLB1.
- GD2 + H2O → GD3 + N-acetylgalactosamine in the lysosome. Hexosaminidase A, Lysosomal (EC 3.2.1.52), encoded by HEXB and HEXA.
- GM1alpha + H2O → galactose + GM2alpha in the lysosome. Beta-Galactosidase Lysosomal (EC 3.2.1.23), encoded by GLB1.
- GD1a + H2O → N-acetylneuraminate + Ganglioside Gm1 in the cytosol. Sialidase, Cytosol (Neu2) (EC 3.2.1.18), encoded by NEU2.
- H2O + Ganglioside Gm1 → GA1 + N-acetylneuraminate in the cytosol. Sialidase, Cytosol (Neu2) (EC 3.2.1.18), encoded by NEU2.
- GD1b + H2O → N-acetylneuraminate + Ganglioside Gm1 in the cytosol. Sialidase, Cytosol (Neu2) (EC 3.2.1.18), encoded by NEU2.
- GD1c + H2O → GM1b + N-acetylneuraminate in the extracellular. Sialidase, Plasma Membrane (Neu3), no gene assigned.
- GM1b + H2O → GA1 + N-acetylneuraminate in the extracellular. Sialidase, Plasma Membrane (Neu3) (EC 3.2.1.18), encoded by NEU3.
- GD1a + H2O → N-acetylneuraminate + Ganglioside Gm1 in the extracellular. Sialidase, Plasma Membrane (Neu3) (EC 3.2.1.18), encoded by NEU3.
- GQ1b + H2O → GT1b + N-acetylneuraminate in the extracellular. Sialidase, Plasma Membrane (Neu3) (EC 3.2.1.18), encoded by NEU3.
- GT1b + H2O → GD1b + N-acetylneuraminate in the extracellular. Sialidase, Plasma Membrane (Neu3) (EC 3.2.1.18), encoded by NEU3.
- GD1b + H2O → N-acetylneuraminate + Ganglioside Gm1 in the extracellular. Sialidase, Plasma Membrane (Neu3) (EC 3.2.1.18), encoded by NEU3.
- GD2 + H2O → GM2 + N-acetylneuraminate in the extracellular. Sialidase, Plasma Membrane (Neu3) (EC 3.2.1.18), encoded by NEU3.
- GM2 + H2O → GM3 + N-acetylgalactosamine in the extracellular. Hexosaminidase A, Plasma Membrane (EC 3.2.1.52), encoded by HEXB and GM2A and HEXA.
- GM3 + H2O → LacCer pool + N-acetylneuraminate in the extracellular. Sialidase, Plasma Membrane (Neu3) (EC 3.2.1.18), encoded by NEU3.
- H2O + LacCer pool → galactose + glucosylceramide pool in the extracellular. Beta-Galactosidase, Plasma Membrane (EC 3.2.1.23), encoded by GLB1.
- glucosylceramide pool + H2O → ceramide pool + glucose in the extracellular. Beta-Glucosidase, Plasma Membrane (Gba2) (EC 3.2.1.45), encoded by GBA2.
- ceramide pool + PC-LD pool → 1,2-diacylglycerol-LD-PC pool + SM pool in the extracellular. Sphingomyelin Synthase 2 (EC 2.7.8.27), encoded by SGMS2.
- CMP-N-acetylneuraminate + GM3 → CMP + GD3 + H+ in the extracellular. Alpha-N-Acetylneuraminate Alpha-2, 8-Sialyltransferase (EC 2.4.3.-), encoded by ST8SIA4.
- GD3 + H2O → GM3 + N-acetylneuraminate in the extracellular. Sialidase, Plasma Membrane (Neu3) (EC 3.2.1.18), encoded by NEU3.
- GD1a + H2O → N-acetylneuraminate + Ganglioside Gm1 in the nucleus. Sialidase, Nucleus (Neu3 Or Neu1) (EC 3.2.1.18), encoded by NEU3 or NEU1.
- ATP + sphingosine → ADP + H+ + sphingosine-1-phosphate in the nucleus. Sphingosine Kinase 2 (EC 2.7.1.91), encoded by SPHK2.
- ATP + sphinganine → ADP + H+ + sphinganine-1-phosphate in the nucleus. Sphingosine Kinase 2 (EC 2.7.1.91), encoded by SPHK2.
- ceramide pool + CoA + H+ → sphingosine + acyl-CoA pool in the Golgi apparatus. acyl-CoA:sphingosine N-acyltransferase (EC 3.5.1.23), encoded by ASAH1 or ACER1 or ACER2 or ASAH2. PMID 16940153.
- ceramide pool + PC-LD pool → 1,2-diacylglycerol-LD-PC pool + SM pool in the Golgi apparatus. ceramide:phosphatidylcholine cholinephosphotransferase (EC 2.7.8.27), encoded by SGMS2 or SGMS1. PMID 17449912, 14976195, 14685263, 4339164, 4817756.
- H2O + SM pool → ceramide pool + H+ + phosphocholine in the Golgi apparatus. Sphingomyelin cholinephosphohydrolase (EC 3.1.4.12), encoded by SMPD3.
- ceramide pool + PC-LD pool → 1,2-diacylglycerol-LD-PC pool + SM pool in the nucleus. Sphingomyelin Synthase, no gene assigned.
- H2O + SM pool → ceramide pool + H+ + phosphocholine in the nucleus. Neutral Sphingomyelinase (EC 3.1.4.12), encoded by SMPD3.

Genes: DEGS1, DEGS2, ACER3, ASAH1, ACER1, ACER2, ASAH2, SGMS2, SGMS1, SPTLC1, SPTLC2, SPTLC3, KDSR, SPHK2, DBP, SPHK1, PLPP1, PLPP2, PLPP3, SGPL1, CERS4, CERS5, CERS2, CERS3, CERS6, CERS1, CERK, UGCG, GBA2, GBA1, GBA3, GLT8D1, B4GALT7, PIGV, B4GALT1, GALNT7, B4GALT2, A4GNT, B4GALT6, PIGZ, GLT8D2, B4GALT4, GCNT7, STT3A, B4GALNT3, PIGM, GBGT1, B3GNT7, B4GALT5, B4GALT3, B3GALT2, B3GALNT2, STT3B, B4GALNT2, B3GALT1, B3GNT4, B3GNT5, B3GNT8, B3GNT3, B4GALNT4, B3GALT5, B3GLCT, POFUT4, GLT6D1, B3GNT9, ALG1L2, PLPPR2, PLPPR4, PLPPR3, LPIN3, LPIN1, PLPP5, PLPP4, LPIN2, SGPP2, LCT, GLB1L, GLB1, TMPPE, SMPD3, SMPD2, SMPD4, SMPD1, ENPP7, A4GALT, B3GALNT1, ST3GAL1, ST3GAL4, ST3GAL2, ST6GALNAC2, ST8SIA1, B4GALNT1, B3GALT4, ST6GALNAC5, ST6GALNAC4, ST6GALNAC6, ST6GALNAC3, ST8SIA5, ST3GAL5, NAGA, GAL3ST1, ARSA, GALC, GLA, FUT1, FUT2, SLC33A1, SGPP1, CTSA, GALNS, GM2A, PSAP, NEU1, HEXB, HEXA, NEU2, NEU3, ST8SIA4

Subsystem: Sphingolipid metabolism